2702.165 (emmamglass/Gardnerella_Pangenome): Carbon fixation in photosynthetic organisms
Organism: Gardnerella vaginalis
3 reactions and 4 genes.
The model file names no subsystems; reactions are grouped by the subsystem or pathway that their identifiers have in BiGG, VMH, KEGG or MetaCyc, so a group may be only a fragment of its pathway.
Identifiers like gvg:HMPREF0421_20576 are KEGG genes, often of other species, which seem to stand in for this genome's matching genes.

reaction | equation | compartment | EC | gene rule | PMID
D-fructose-6-phosphate D-erythrose-4-phosphate-lyase (adding phosphate, acetyl-phosphate-forming) | 6-O-phosphonato-beta-D-fructofuranose + Phosphate → D-Erythrose4-phosphate + H2O + Acetylphosphate | cytosol | 4.1.2.22 | gvg:HMPREF0421_20576 | -
Sedoheptulose 1,7-Bisphosphate D-Glyceraldehyde-3-Phosphate-Lyase | Glycerone-phosphate + D-Erythrose4-phosphate ⇌ Sedoheptulose 1,7-bisphosphate | cytosol | 4.1.2.-, 4.1.2.13 | gvg:HMPREF0421_20056 | -
Transketolase, Putative | D-fructose-6-phosphate + Glyceraldehyde3-phosphate ⇌ D-Xylulose5-phosphate + D-Erythrose4-phosphate | cytosol | 2.2.1.1 | apv:Apar_0129 or gva:HMPREF0424_0902 | -

Genes: gvg:HMPREF0421_20576, gvg:HMPREF0421_20056, apv:Apar_0129, gva:HMPREF0424_0902